Metabolic pathways - Achromobacter xylosoxidans NCTC10807 (part 4 of 10)
KEGG pathway axx01100
Organism: Achromobacter xylosoxidans NCTC10807 (Prokaryotes > Bacteria > Betaproteobacteria > Achromobacter)
The steps and any description are KEGG's general ones. This genome's genes are matched to them by orthology.

GDP-D-Rha4N biosynthesis, Fru-6P => GDP-D-Rha4N (module M01006, complete in this genome):
(3) D-Mannose 1-phosphate <=> GDP-mannose. GTP + D-Mannose 1-phosphate <=> Diphosphate + GDP-mannose (R00885, EC 2.7.7.13). Catalysed by mannose-1-phosphate guanylyltransferase / mannose-6-phosphate isomerase: algA.
(4) GDP-mannose <=> GDP-4-dehydro-6-deoxy-D-mannose. GDP-mannose <=> GDP-4-dehydro-6-deoxy-D-mannose + H2O (R00888, EC 4.2.1.47). Catalysed by GDPmannose 4,6-dehydratase: gmd (ERS451415_04359).
(5) GDP-4-dehydro-6-deoxy-D-mannose <=> GDP-4-amino-4,6-dideoxy-alpha-D-mannose. GDP-4-amino-4,6-dideoxy-alpha-D-mannose + 2-Oxoglutarate <=> GDP-4-dehydro-6-deoxy-D-mannose + L-Glutamate (R10460, EC 2.6.1.102). Catalysed by perosamine synthetase: arnB_3 (ERS451415_06039).

Methionine degradation (module M00035, complete in this genome):
(1) L-Methionine <=> S-Adenosyl-L-methionine. Orthophosphate + Diphosphate + S-Adenosyl-L-methionine <=> ATP + L-Methionine + H2O (R00177, EC 2.5.1.6). Catalysed by S-adenosylmethionine synthetase: metK (ERS451415_05987).
(2) S-Adenosyl-L-methionine <=> S-Adenosyl-L-homocysteine. S-Adenosyl-L-methionine + DNA cytosine <=> S-Adenosyl-L-homocysteine + 5-Methylcytosine in DNA (R04858, EC 2.1.1.37). Catalysed by DNA (cytosine-5)-methyltransferase 1: ERS451415_03854.
(3) S-Adenosyl-L-homocysteine <=> L-Homocysteine. S-Adenosyl-L-homocysteine + H2O <=> Adenosine + L-Homocysteine (R00192, EC 3.13.2.1). Catalysed by adenosylhomocysteinase: ahcY (ERS451415_05976).
(4) L-Serine + L-Homocysteine <=> L-Cystathionine. L-Serine + L-Homocysteine <=> L-Cystathionine + H2O (R01290, EC 4.2.1.22). Catalysed by cystathionine beta-synthase: cbs (ERS451415_01161).

Adenine ribonucleotide biosynthesis, IMP => ADP,ATP (module M00049, complete in this genome):
(1) IMP <=> N6-(1,2-Dicarboxyethyl)-AMP. GTP + IMP + L-Aspartate <=> GDP + Orthophosphate + N6-(1,2-Dicarboxyethyl)-AMP (R01135, EC 6.3.4.4). Catalysed by adenylosuccinate synthase: purA (ERS451415_01990).
(2) N6-(1,2-Dicarboxyethyl)-AMP <=> AMP. N6-(1,2-Dicarboxyethyl)-AMP <=> Fumarate + AMP (R01083, EC 4.3.2.2). Catalysed by adenylosuccinate lyase: purB.
(3) AMP <=> ADP. ATP + AMP <=> 2 ADP (R00127, EC 2.7.4.3). Catalysed by adenylate kinase: adk (ERS451415_03934).
(4) ADP <=> ATP. ATP + NDP <=> ADP + Nucleoside triphosphate (R00331, EC 2.7.4.6). Catalysed by nucleoside-diphosphate kinase: ndk.

CMP-KDO biosynthesis, ribulose-5P => CMP-KDO (module M00063, complete in this genome):
(1) D-Ribulose 5-phosphate <=> D-Arabinose 5-phosphate. D-Arabinose 5-phosphate <=> D-Ribulose 5-phosphate (R01530, EC 5.3.1.13). Catalysed by arabinose-5-phosphate isomerase: kdsD (ERS451415_05889).
(2) D-Arabinose 5-phosphate <=> 3-Deoxy-D-manno-octulosonate 8-phosphate. 3-Deoxy-D-manno-octulosonate 8-phosphate + Orthophosphate <=> Phosphoenolpyruvate + D-Arabinose 5-phosphate + H2O (R03254, EC 2.5.1.55). Catalysed by 2-dehydro-3-deoxyphosphooctonate aldolase (KDO 8-P synthase): kdsA (ERS451415_03767).
(3) 3-Deoxy-D-manno-octulosonate 8-phosphate <=> 3-Deoxy-D-manno-octulosonate. 3-Deoxy-D-manno-octulosonate 8-phosphate + H2O <=> 3-Deoxy-D-manno-octulosonate + Orthophosphate (R03350, EC 3.1.3.45). Catalysed by 3-deoxy-D-manno-octulosonate 8-phosphate phosphatase (KDO 8-P phosphatase): ERS451415_05890.
(4) 3-Deoxy-D-manno-octulosonate <=> CMP-3-deoxy-D-manno-octulosonate. CTP + 3-Deoxy-D-manno-octulosonate <=> Diphosphate + CMP-3-deoxy-D-manno-octulosonate (R03351, EC 2.7.7.38). Catalysed by 3-deoxy-manno-octulosonate cytidylyltransferase (CMP-KDO synthetase): kdsB (ERS451415_03933).

Assimilatory sulfate reduction, sulfate => H2S (module M00176, complete in this genome):
(1) Sulfate <=> Adenylyl sulfate. ATP + Sulfate <=> Diphosphate + Adenylyl sulfate (R00529, EC 2.7.7.4). Catalysed by bifunctional enzyme CysN/CysC: cysNC_2 (ERS451415_06043); sulfate adenylyltransferase subunit 1: cysNC_1 (ERS451415_01637); sulfate adenylyltransferase subunit 2: cysD_1 (ERS451415_01636), cysD_2 (ERS451415_06044).
(2) Adenylyl sulfate <=> 3'-Phosphoadenylyl sulfate. ATP + Adenylyl sulfate <=> ADP + 3'-Phosphoadenylyl sulfate (R00509, EC 2.7.1.25). Catalysed by bifunctional enzyme CysN/CysC: cysNC_2.
(3) 3'-Phosphoadenylyl sulfate <=> Sulfite. Thioredoxin + 3'-Phosphoadenylyl sulfate <=> Thioredoxin disulfide + Sulfite + Adenosine 3',5'-bisphosphate (R02021, EC 1.8.4.8). Catalysed by phosphoadenosine phosphosulfate reductase: cysH (ERS451415_01635).
(4) Sulfite <=> Hydrogen sulfide. Hydrogen sulfide + 3 NADP+ + 3 H2O <=> Sulfite + 3 NADPH + 3 H+ (R00858, EC 1.8.1.2). Catalysed by sulfite reductase (NADPH) flavoprotein alpha-component: narB (ERS451415_05209); sulfite reductase (NADPH) hemoprotein beta-component: sir (ERS451415_05668).

Glycine cleavage system (module M00621, complete in this genome):
(1) Glycine + Lipoylprotein <=> [Protein]-S8-aminomethyldihydrolipoyllysine + CO2 (R03425, EC 1.4.4.2). Catalysed by glycine cleavage system P protein (glycine dehydrogenase): gcvP (ERS451415_05418).
(2) [Protein]-S8-aminomethyldihydrolipoyllysine + Tetrahydrofolate <=> Dihydrolipoylprotein + 5,10-Methylenetetrahydrofolate + Ammonia (R04125, EC 2.1.2.10). Catalysed by glycine cleavage system T protein (aminomethyltransferase): gcvT (ERS451415_05420).
(3) Dihydrolipoylprotein <=> Lipoylprotein. Dihydrolipoylprotein + NAD+ <=> Lipoylprotein + NADH + H+ (R03815, EC 1.8.1.4). Catalysed by dihydrolipoyl dehydrogenase: lpd_1, lpdV, lpdA, pdhD, lpd_2.
(4) From the substrate of step 2: Glycine + Tetrahydrofolate <=> Ammonia + 5,10-Methylenetetrahydrofolate. Glycine + Tetrahydrofolate + NAD+ <=> 5,10-Methylenetetrahydrofolate + Ammonia + CO2 + NADH + H+ (R01221, EC 1.4.1.27). Catalysed by glycine cleavage system P protein (glycine dehydrogenase): gcvP; dihydrolipoyl dehydrogenase: lpd_1, lpdV, lpdA, pdhD, lpd_2; glycine cleavage system T protein (aminomethyltransferase): gcvT; glycine cleavage system H protein: gcvH (ERS451415_05419).

Dissimilatory nitrate reduction, nitrate => ammonia (module M00530, complete in this genome):
(1) Nitrate <=> Nitrite. Nitrite + Acceptor + H2O <=> Nitrate + Reduced acceptor (R00798, EC 1.7.99.-). Catalysed by nitrate reductase / nitrite oxidoreductase, alpha subunit: narG (ERS451415_03063); nitrate reductase / nitrite oxidoreductase, beta subunit: narH (ERS451415_03062); nitrate reductase gamma subunit: narI (ERS451415_03060); nitrate reductase (cytochrome): napA (ERS451415_02257); nitrate reductase (cytochrome), electron transfer subunit: napB (ERS451415_02256). Alternatively: Nitrate + Hydroquinone <=> Nitrite + Quinone + H2O (R09497, EC 1.7.5.1). Catalysed by nitrate reductase / nitrite oxidoreductase, alpha subunit: narG; nitrate reductase / nitrite oxidoreductase, beta subunit: narH; nitrate reductase gamma subunit: narI. Alternatively: 2 Ferrocytochrome + Nitrate <=> 2 Ferricytochrome + Nitrite + H2O (R03071, EC 1.9.6.1). Catalysed by nitrate reductase (cytochrome): napA.
(2) Nitrite <=> Ammonia. Ammonia + 3 NAD+ + 2 H2O <=> Nitrite + 3 NADH + 3 H+ (R00787, EC 1.7.1.15). Catalysed by nitrite reductase (NADH) large subunit: rubB (ERS451415_05208); nitrite reductase (NADH) small subunit: nirD (ERS451415_05207).

Leucine biosynthesis, 2-oxoisovalerate => 2-oxoisocaproate (module M00432, complete in this genome):
(1) 3-Methyl-2-oxobutanoic acid + Acetyl-CoA <=> alpha-Isopropylmalate. alpha-Isopropylmalate + CoA <=> Acetyl-CoA + 3-Methyl-2-oxobutanoic acid + H2O (R01213, EC 2.3.3.13). Catalysed by 2-isopropylmalate synthase: leuA_1 (ERS451415_00142), leuA_2 (ERS451415_05631).
(2) alpha-Isopropylmalate => (2R,3S)-3-Isopropylmalate. alpha-Isopropylmalate <=> 2-Isopropylmaleate + H2O (R03968, EC 4.2.1.33). Catalysed by 3-isopropylmalate/(R)-2-methylmalate dehydratase large subunit: leuC_1 (ERS451415_02028), leuC_2 (ERS451415_05981); 3-isopropylmalate/(R)-2-methylmalate dehydratase small subunit: leuD_1 (ERS451415_02029), leuD_2 (ERS451415_05980). Then: (2R,3S)-3-Isopropylmalate <=> 2-Isopropylmaleate + H2O (R04001, EC 4.2.1.33). Catalysed by 3-isopropylmalate/(R)-2-methylmalate dehydratase large subunit: leuC_1, leuC_2; 3-isopropylmalate/(R)-2-methylmalate dehydratase small subunit: leuD_1, leuD_2.
(3) (2R,3S)-3-Isopropylmalate <=> 4-Methyl-2-oxopentanoate. (2R,3S)-3-Isopropylmalate + NAD+ <=> (2S)-2-Isopropyl-3-oxosuccinate + NADH + H+ (R04426, EC 1.1.1.85). Catalysed by 3-isopropylmalate dehydrogenase: leuB (ERS451415_02030). Then: 4-Methyl-2-oxopentanoate + CO2 <=> (2S)-2-Isopropyl-3-oxosuccinate (R01652). Non-enzymatic.

Fatty acid biosynthesis, initiation (module M00082, complete in this genome):
(1) Acetyl-CoA <=> Malonyl-CoA. ATP + Acetyl-CoA + HCO3- <=> ADP + Orthophosphate + Malonyl-CoA (R00742, EC 6.4.1.2). Catalysed by acetyl-CoA carboxylase, biotin carboxylase subunit: accC_1 (ERS451415_00214), accC_2 (ERS451415_00635); acetyl-CoA carboxylase carboxyl transferase subunit alpha: accA (ERS451415_04432); acetyl-CoA carboxylase carboxyl transferase subunit beta: accD (ERS451415_01437); acetyl-CoA carboxylase biotin carboxyl carrier protein: accB_1 (ERS451415_00213), accB_2 (ERS451415_00634).
(2) Malonyl-CoA <=> Malonyl-[acyl-carrier protein]. Malonyl-CoA + Acyl-carrier protein <=> CoA + Malonyl-[acyl-carrier protein] (R01626, EC 2.3.1.39). Catalysed by [acyl-carrier-protein] S-malonyltransferase: fabD (ERS451415_01451).
(3) From the substrate of step 1: Acetyl-CoA <=> Acetyl-[acyl-carrier protein]. Reaction R01624. No gene is listed for this step.
(4) Acetyl-[acyl-carrier protein] + Malonyl-[acyl-carrier protein] <=> Acetoacetyl-[acp]. Reaction R04355 (kasA, fabF_1, fabF_2), as in step 1 of module M00083.
- Alternative to steps 3-4: Acetyl-CoA + Malonyl-[acyl-carrier protein] <=> Acetoacetyl-[acp]. Acetyl-CoA + Malonyl-[acyl-carrier protein] <=> Acetoacetyl-[acp] + CoA + CO2 (R10707, EC 2.3.1.180). Catalysed by 3-oxoacyl-[acyl-carrier-protein] synthase III: fabH (ERS451415_01450), pqsD (ERS451415_06068).

dTDP-L-Rha biosynthesis, Glc-1P => dTDP-L-Rha (module M00793, complete in this genome):
(1) D-Glucose 1-phosphate <=> dTDP-glucose. dTTP + D-Glucose 1-phosphate <=> Diphosphate + dTDP-glucose (R02328, EC 2.7.7.24). Catalysed by glucose-1-phosphate thymidylyltransferase: rmlA_2 (ERS451415_06059).
(2) dTDP-glucose <=> dTDP-4-oxo-6-deoxy-D-glucose. dTDP-glucose <=> dTDP-4-oxo-6-deoxy-D-glucose + H2O (R06513, EC 4.2.1.46). Catalysed by dTDP-glucose 4,6-dehydratase: rfbB (ERS451415_06060).
(3) dTDP-4-oxo-6-deoxy-D-glucose <=> dTDP-4-dehydro-beta-L-rhamnose (R06514, EC 5.1.3.13). Catalysed by dTDP-4-dehydrorhamnose 3,5-epimerase: rmlC (ERS451415_06058).
(4) dTDP-4-dehydro-beta-L-rhamnose <=> dTDP-L-rhamnose. dTDP-L-rhamnose + NADP+ <=> dTDP-4-dehydro-beta-L-rhamnose + NADPH + H+ (R02777, EC 1.1.1.133). Catalysed by dTDP-4-dehydrorhamnose reductase: rfbD (ERS451415_02066).

Lipoic acid biosynthesis, plants and bacteria, octanoyl-ACP => dihydrolipoyl-E2/H (module M00881, complete in this genome):
(1) Octanoyl-[acp] <=> [Lipoyl-carrier protein E2]-N6-octanoyl-L-lysine. Octanoyl-[acp] + Lipoyl-carrier protein E2 <=> [Lipoyl-carrier protein E2]-N6-octanoyl-L-lysine + Acyl-carrier protein (R12427, EC 2.3.1.181). Catalysed by lipoyl(octanoyl) transferase: lipB (ERS451415_06009).
(2) [Lipoyl-carrier protein E2]-N6-octanoyl-L-lysine <=> Enzyme N6-(dihydrolipoyl)lysine. [Lipoyl-carrier protein E2]-N6-octanoyl-L-lysine + [Fe-S] cluster scaffold protein carrying a [4Fe-4S]2+ cluster + 2 S-Adenosyl-L-methionine + 2 Reduced [2Fe-2S] ferredoxin + 8 H+ <=> Enzyme N6-(dihydrolipoyl)lysine + [Fe-S] cluster scaffold protein + 2 Hydrogen sulfide + 4 Fe2+ + 2 L-Methionine + 2 5'-Deoxyadenosine + 2 Oxidized [2Fe-2S] ferredoxin (R12423, EC 2.8.1.8). Catalysed by lipoyl synthase: lipA (ERS451415_06006).
(3) From the substrate of step 1: Octanoyl-[acp] <=> [Glycine cleavage system H]-N6-octanoyl-L-lysine. Octanoyl-[acp] + Glycine cleavage system H <=> [Glycine cleavage system H]-N6-octanoyl-L-lysine + Acyl-carrier protein (R12428, EC 2.3.1.181). Catalysed by lipoyl(octanoyl) transferase: lipB.
(4) [Glycine cleavage system H]-N6-octanoyl-L-lysine <=> Dihydrolipoylprotein. [Glycine cleavage system H]-N6-octanoyl-L-lysine + [Fe-S] cluster scaffold protein carrying a [4Fe-4S]2+ cluster + 2 S-Adenosyl-L-methionine + 2 Reduced [2Fe-2S] ferredoxin + 8 H+ <=> Dihydrolipoylprotein + [Fe-S] cluster scaffold protein + 2 Hydrogen sulfide + 4 Fe2+ + 2 L-Methionine + 2 5'-Deoxyadenosine + 2 Oxidized [2Fe-2S] ferredoxin (R12424, EC 2.8.1.8). Catalysed by lipoyl synthase: lipA.

Thiamine salvage pathway, HMP/HET => TMP (module M00899, complete in this genome):
(1) 5-(2-Hydroxyethyl)-4-methylthiazole <=> 4-Methyl-5-(2-phosphooxyethyl)thiazole. ATP + 5-(2-Hydroxyethyl)-4-methylthiazole <=> ADP + 4-Methyl-5-(2-phosphooxyethyl)thiazole (R04448, EC 2.7.1.50). Catalysed by hydroxyethylthiazole kinase: thiM (ERS451415_03699).
(2) New starting compound: 4-Amino-5-hydroxymethyl-2-methylpyrimidine <=> 4-Amino-2-methyl-5-(phosphooxymethyl)pyrimidine. ATP + 4-Amino-5-hydroxymethyl-2-methylpyrimidine <=> ADP + 4-Amino-2-methyl-5-(phosphooxymethyl)pyrimidine (R03471, EC 2.7.1.49). Catalysed by hydroxymethylpyrimidine/phosphomethylpyrimidine kinase: thiD_1 (ERS451415_00505), thiD_2 (ERS451415_00605).
(3) 4-Amino-2-methyl-5-(phosphooxymethyl)pyrimidine <=> 4-Amino-5-hydroxymethyl-2-methylpyrimidine diphosphate. ATP + 4-Amino-2-methyl-5-(phosphooxymethyl)pyrimidine <=> ADP + 4-Amino-5-hydroxymethyl-2-methylpyrimidine diphosphate (R04509, EC 2.7.4.7). Catalysed by hydroxymethylpyrimidine/phosphomethylpyrimidine kinase: thiD_1, thiD_2.
(4) 4-Amino-5-hydroxymethyl-2-methylpyrimidine diphosphate + 4-Methyl-5-(2-phosphooxyethyl)thiazole <=> Thiamin monophosphate. 4-Amino-5-hydroxymethyl-2-methylpyrimidine diphosphate + 4-Methyl-5-(2-phosphooxyethyl)thiazole <=> Diphosphate + Thiamin monophosphate (R03223, EC 2.5.1.3). Catalysed by thiamine-phosphate pyrophosphorylase: thiE (ERS451415_00604).

UDP-GalNAcA biosynthesis, UDP-GlcNAc => UDP-GalNAcA (module M01036, complete in this genome):
(1) UDP-N-acetyl-alpha-D-glucosamine <=> UDP-N-acetyl-2-amino-2-deoxy-D-glucuronate. UDP-N-acetyl-alpha-D-glucosamine + 2 NAD+ + H2O <=> UDP-N-acetyl-2-amino-2-deoxy-D-glucuronate + 2 NADH + 2 H+ (R00421, EC 1.1.1.136). Catalysed by UDP-N-acetyl-D-glucosamine/UDP-N-acetyl-D-galactosamine dehydrogenase: algD (ERS451415_02720), tuaD_2 (ERS451415_05399).
(2) UDP-N-acetyl-2-amino-2-deoxy-D-glucuronate <=> UDP-N-acetyl-D-galactosaminuronic acid (R08706, EC 5.1.3.45). Catalysed by UDP-N-acetylglucosamine/UDP-N-acetyl-alpha-D-glucosaminouronate 4-epimerase: strE_2 (ERS451415_05398).
(3) From the substrate of step 1: UDP-N-acetyl-alpha-D-glucosamine <=> UDP-N-acetyl-D-galactosamine (R00418, EC 5.1.3.7). Catalysed by UDP-N-acetylglucosamine/UDP-N-acetyl-alpha-D-glucosaminouronate 4-epimerase: strE_2.
(4) UDP-N-acetyl-D-galactosamine <=> UDP-N-acetyl-D-galactosaminuronic acid. UDP-N-acetyl-D-galactosamine + 2 NAD+ + H2O <=> UDP-N-acetyl-D-galactosaminuronic acid + 2 NADH + 2 H+ (R06894, EC 1.1.1.-). Catalysed by UDP-N-acetyl-D-glucosamine/UDP-N-acetyl-D-galactosamine dehydrogenase: algD, tuaD_2.

UDP-MurNAc biosynthesis, anhMurNAc => UDP-MurNAc (module M00996, complete in this genome):
(1) 1,6-Anhydro-N-acetyl-beta-muramate <=> N-Acetylmuramic acid 6-phosphate. ATP + 1,6-Anhydro-N-acetyl-beta-muramate + H2O <=> ADP + N-Acetylmuramic acid 6-phosphate (R12755, EC 2.7.1.170). Catalysed by anhydro-N-acetylmuramic acid kinase: anmK (ERS451415_00677).
(2) N-Acetylmuramic acid 6-phosphate <=> N-Acetylmuramate. N-Acetylmuramic acid 6-phosphate + H2O <=> N-Acetylmuramate + Orthophosphate (R11785, EC 3.1.3.105). Catalysed by N-acetyl-D-muramate 6-phosphate phosphatase: gph_2 (ERS451415_01601).
(3) N-Acetylmuramate <=> N-Acetylmuramic acid alpha-1-phosphate. N-Acetylmuramate + ATP <=> N-Acetylmuramic acid alpha-1-phosphate + ADP (R11024, EC 2.7.1.221). Catalysed by N-acetylmuramate 1-kinase: ERS451415_00868.
(4) N-Acetylmuramic acid alpha-1-phosphate <=> UDP-N-acetylmuramate. N-Acetylmuramic acid alpha-1-phosphate + UTP <=> UDP-N-acetylmuramate + Diphosphate (R11025, EC 2.7.7.99). Catalysed by N-acetyl-alpha-D-muramate 1-phosphate uridylyltransferase: rmlA_1 (ERS451415_00867).

Serine biosynthesis, glycerate-3P => serine (module M00020, complete in this genome):
(1) 3-Phospho-D-glycerate <=> 3-Phosphonooxypyruvate. 3-Phospho-D-glycerate + NAD+ <=> 3-Phosphonooxypyruvate + NADH + H+ (R01513, EC 1.1.1.95). Catalysed by D-3-phosphoglycerate dehydrogenase / 2-oxoglutarate reductase: serA_2 (ERS451415_00488), ghrB_1 (ERS451415_02209), serA_3 (ERS451415_04005), hprA_2 (ERS451415_05240).
(2) 3-Phosphonooxypyruvate <=> O-Phospho-L-serine. O-Phospho-L-serine + 2-Oxoglutarate <=> 3-Phosphonooxypyruvate + L-Glutamate (R04173, EC 2.6.1.52). Catalysed by phosphoserine aminotransferase: serC (ERS451415_01605).
(3) O-Phospho-L-serine <=> L-Serine. O-Phospho-L-serine + H2O <=> L-Serine + Orthophosphate (R00582, EC 3.1.3.3). Catalysed by phosphoserine phosphatase: serB_2 (ERS451415_01388), serB_3 (ERS451415_02646).

Phenylalanine biosynthesis, chorismate => phenylpyruvate => phenylalanine (module M00024, complete in this genome):
(1) Chorismate <=> Prephenate (R01715, EC 5.4.99.5). Catalysed by chorismate mutase / prephenate dehydratase: pheA_1 (ERS451415_01606), pheA_2 (ERS451415_03568).
(2) Prephenate <=> Phenylpyruvate. Prephenate <=> Phenylpyruvate + H2O + CO2 (R01373, EC 4.2.1.51). Catalysed by chorismate mutase / prephenate dehydratase: pheA_1, pheA_2.
(3) Phenylpyruvate <=> L-Phenylalanine. L-Phenylalanine + 2-Oxoglutarate <=> Phenylpyruvate + L-Glutamate (R00694, EC 2.6.1.1, 2.6.1.57, 2.6.1.9). Catalysed by aspartate aminotransferase: ERS451415_00614, aspC_1, aspC_3; histidinol-phosphate aminotransferase: hisC2_1, hisC2_2, hisC2_3, hisC; aromatic-amino-acid transaminase: tyrB.

Proline biosynthesis, glutamate => proline (module M00015, complete in this genome):
(1) L-Glutamate <=> L-Glutamyl 5-phosphate. ATP + L-Glutamate <=> ADP + L-Glutamyl 5-phosphate (R00239, EC 2.7.2.11). Catalysed by glutamate 5-kinase: proB (ERS451415_05829).
(2) L-Glutamyl 5-phosphate <=> L-Glutamate 5-semialdehyde. L-Glutamate 5-semialdehyde + Orthophosphate + NADP+ <=> L-Glutamyl 5-phosphate + NADPH + H+ (R03313, EC 1.2.1.41). Catalysed by glutamate-5-semialdehyde dehydrogenase: proA_6 (ERS451415_04700).
(3) L-Glutamate 5-semialdehyde <=> (S)-1-Pyrroline-5-carboxylate. L-Glutamate 5-semialdehyde <=> (S)-1-Pyrroline-5-carboxylate + H2O (R03314). Non-enzymatic.
(4) (S)-1-Pyrroline-5-carboxylate <=> L-Proline. L-Proline + NADP+ <=> (S)-1-Pyrroline-5-carboxylate + NADPH + H+ (R01251, EC 1.5.1.2). Catalysed by pyrroline-5-carboxylate reductase: proC_1 (ERS451415_02739), proC_2 (ERS451415_04766), proC_3 (ERS451415_05598).

Phosphatidylethanolamine (PE) biosynthesis, PA => PS => PE (module M00093, complete in this genome):
(1) Phosphatidate <=> CDP-diacylglycerol. CTP + Phosphatidate <=> Diphosphate + CDP-diacylglycerol (R01799, EC 2.7.7.41). Catalysed by phosphatidate cytidylyltransferase: cdsA (ERS451415_02485).
(2) CDP-diacylglycerol <=> Phosphatidylserine. CDP-diacylglycerol + L-Serine <=> CMP + Phosphatidylserine (R01800, EC 2.7.8.8). Catalysed by CDP-diacylglycerol---serine O-phosphatidyltransferase: ERS451415_01281.
(3) Phosphatidylserine <=> Phosphatidylethanolamine. Phosphatidylserine <=> Phosphatidylethanolamine + CO2 (R02055, EC 4.1.1.65). Catalysed by phosphatidylserine decarboxylase: psd (ERS451415_02766).

Arginine biosynthesis, ornithine => arginine (module M00844, complete in this genome):
(1) Carbamoyl phosphate + L-Ornithine <=> L-Citrulline. Carbamoyl phosphate + L-Ornithine <=> Orthophosphate + L-Citrulline (R01398, EC 2.1.3.3). Catalysed by ornithine carbamoyltransferase: argF (ERS451415_01867).
(2) L-Citrulline + L-Aspartate <=> N-(L-Arginino)succinate. ATP + L-Citrulline + L-Aspartate <=> AMP + Diphosphate + N-(L-Arginino)succinate (R01954, EC 6.3.4.5). Catalysed by argininosuccinate synthase: argG (ERS451415_01860).
(3) N-(L-Arginino)succinate <=> L-Arginine + Fumarate. N-(L-Arginino)succinate <=> Fumarate + L-Arginine (R01086, EC 4.3.2.1). Catalysed by argininosuccinate lyase: argH_1 (ERS451415_02357), argH_2 (ERS451415_03349), argH_3 (ERS451415_05489).

Cysteine biosynthesis, serine => cysteine (module M00021, complete in this genome):
(1) L-Serine <=> O-Acetyl-L-serine. L-Serine + Acetyl-CoA <=> O-Acetyl-L-serine + CoA (R00586, EC 2.3.1.30). Catalysed by serine O-acetyltransferase: cysE (ERS451415_04349).
(2) O-Acetyl-L-serine + Hydrogen sulfide <=> L-Cysteine. O-Acetyl-L-serine + Hydrogen sulfide <=> L-Cysteine + Acetate (R00897, EC 2.5.1.47). Catalysed by cysteine synthase: cysK (ERS451415_06210).

Glutathione biosynthesis, glutamate => glutathione (module M00118, complete in this genome):
(1) L-Glutamate <=> gamma-L-Glutamyl-L-cysteine. ATP + L-Glutamate + L-Cysteine <=> ADP + Orthophosphate + gamma-L-Glutamyl-L-cysteine (R00894, EC 6.3.2.2). Catalysed by glutamate---cysteine ligase: gshA (ERS451415_00464); glutamate---cysteine ligase / carboxylate-amine ligase: ybdK (ERS451415_05849).
(2) gamma-L-Glutamyl-L-cysteine <=> Glutathione. ATP + gamma-L-Glutamyl-L-cysteine + Glycine <=> ADP + Orthophosphate + Glutathione (R00497, EC 6.3.2.3). Catalysed by glutathione synthase: gshB (ERS451415_02069).

Phosphate acetyltransferase-acetate kinase pathway, acetyl-CoA => acetate (module M00579, complete in this genome):
(1) Acetyl-CoA <=> Acetyl phosphate. Acetyl-CoA + Orthophosphate <=> CoA + Acetyl phosphate (R00230, EC 2.3.1.8). Catalysed by phosphate acetyltransferase: pta_1 (ERS451415_03131), pta_2 (ERS451415_04953).
(2) Acetyl phosphate <=> Acetate. ATP + Acetate <=> ADP + Acetyl phosphate (R00315, EC 2.7.2.1). Catalysed by acetate kinase: ackA (ERS451415_04954).

Proline degradation, proline => glutamate (module M00970, complete in this genome):
(1) L-Proline <=> (S)-1-Pyrroline-5-carboxylate. L-Proline + Quinone <=> (S)-1-Pyrroline-5-carboxylate + Hydroquinone (R01253, EC 1.5.5.2). Catalysed by proline dehydrogenase: fadM_2 (ERS451415_02157); RHH-type transcriptional regulator, proline utilization regulon repressor / proline dehydrogenase / delta 1-pyrroline-5-carboxylate dehydrogenase: putA (ERS451415_03912).
(2) (S)-1-Pyrroline-5-carboxylate <=> L-Glutamate 5-semialdehyde. L-Glutamate 5-semialdehyde <=> (S)-1-Pyrroline-5-carboxylate + H2O (R03314). Non-enzymatic.
(3) L-Glutamate 5-semialdehyde <=> L-Glutamate. L-Glutamate 5-semialdehyde + NADP+ + H2O <=> L-Glutamate + NADPH + H+ (R13148, EC 1.2.1.88). Catalysed by RHH-type transcriptional regulator, proline utilization regulon repressor / proline dehydrogenase / delta 1-pyrroline-5-carboxylate dehydrogenase: putA.

Tetrahydrofolate biosynthesis, GTP => THF (module M00126, partly present):
(1) GTP <=> Formamidopyrimidine nucleoside triphosphate. Reaction R00428 (folE, folE2), as in step 1 of module M00988.
(2) Formamidopyrimidine nucleoside triphosphate <=> 2,5-Diaminopyrimidine nucleoside triphosphate. Reaction R05046 (folE, folE2), as in step 2 of module M00988.
(3) 2,5-Diaminopyrimidine nucleoside triphosphate <=> 2,5-Diamino-6-(5'-triphosphoryl-3',4'-trihydroxy-2'-oxopentyl)-amino-4-oxopyrimidine. Reaction R05048 (folE, folE2), as in step 3 of module M00988.
(4) 2,5-Diamino-6-(5'-triphosphoryl-3',4'-trihydroxy-2'-oxopentyl)-amino-4-oxopyrimidine <=> 7,8-Dihydroneopterin 3'-triphosphate. Reaction R04639 (folE, folE2), as in step 4 of module M00988.
(5) 7,8-Dihydroneopterin 3'-triphosphate <=> Dihydroneopterin phosphate. Reaction R04638. No gene is listed for this step.
(6) Dihydroneopterin phosphate <=> 7,8-Dihydroneopterin. Reaction R04621. No gene is listed for this step.
(7) 7,8-Dihydroneopterin <=> 6-(Hydroxymethyl)-7,8-dihydropterin. 7,8-Dihydroneopterin <=> Glycolaldehyde + 6-(Hydroxymethyl)-7,8-dihydropterin (R03504, EC 4.1.2.25). Catalysed by 7,8-dihydroneopterin aldolase/epimerase/oxygenase: folB (ERS451415_00375).
(8) 6-(Hydroxymethyl)-7,8-dihydropterin <=> 6-Hydroxymethyl-7,8-dihydropterin diphosphate. ATP + 6-(Hydroxymethyl)-7,8-dihydropterin <=> AMP + 6-Hydroxymethyl-7,8-dihydropterin diphosphate (R03503, EC 2.7.6.3). Catalysed by 2-amino-4-hydroxy-6-hydroxymethyldihydropteridine diphosphokinase: folK (ERS451415_00906).
(9) From the product of step 7: 6-(Hydroxymethyl)-7,8-dihydropterin <=> Dihydropteroate. 6-(Hydroxymethyl)-7,8-dihydropterin + 4-Aminobenzoate <=> Dihydropteroate + H2O (R03066, EC 2.5.1.15). Catalysed by dihydropteroate synthase: folP_2 (ERS451415_04827); dihydropteroate synthase type 2: folP_1 (ERS451415_03438).
(10) From the product of step 8: 6-Hydroxymethyl-7,8-dihydropterin diphosphate <=> Dihydropteroate. 6-Hydroxymethyl-7,8-dihydropterin diphosphate + 4-Aminobenzoate <=> Diphosphate + Dihydropteroate (R03067, EC 2.5.1.15). Catalysed by dihydropteroate synthase: folP_2; dihydropteroate synthase type 2: folP_1.
(11) Dihydropteroate <=> Dihydrofolate. ATP + Dihydropteroate + L-Glutamate <=> ADP + Orthophosphate + Dihydrofolate (R02237, EC 6.3.2.12, 6.3.2.17). Catalysed by dihydrofolate synthase / folylpolyglutamate synthase: folC (ERS451415_02471).
(12) Dihydrofolate <=> Tetrahydrofolate. Tetrahydrofolate + NAD+ <=> Dihydrofolate + NADH + H+ (R00936, EC 1.5.1.3). Catalysed by dihydrofolate reductase: dhfrIII (ERS451415_05406). Alternatively: Tetrahydrofolate + NADP+ <=> Dihydrofolate + NADPH + H+ (R00939, EC 1.5.1.3). Catalysed by dihydrofolate reductase: dhfrIII.

KDO2-lipid A biosynthesis, Raetz pathway, LpxL-LpxM type (module M00060, partly present):
(1) UDP-N-acetyl-alpha-D-glucosamine <=> UDP-3-O-(3-hydroxytetradecanoyl)-N-acetylglucosamine. (3R)-3-Hydroxytetradecanoyl-[acyl-carrier protein] + UDP-N-acetyl-alpha-D-glucosamine <=> Acyl-carrier protein + UDP-3-O-(3-hydroxytetradecanoyl)-N-acetylglucosamine (R04567, EC 2.3.1.129). Catalysed by UDP-N-acetylglucosamine acyltransferase: lpxA (ERS451415_02492).
(2) UDP-3-O-(3-hydroxytetradecanoyl)-N-acetylglucosamine <=> UDP-3-O-(3-hydroxytetradecanoyl)-D-glucosamine. UDP-3-O-(3-hydroxytetradecanoyl)-N-acetylglucosamine + H2O <=> UDP-3-O-(3-hydroxytetradecanoyl)-D-glucosamine + Acetate (R04587, EC 3.5.1.108). Catalysed by UDP-3-O-[3-hydroxymyristoyl] N-acetylglucosamine deacetylase: lpxC (ERS451415_00811).
(3) UDP-3-O-(3-hydroxytetradecanoyl)-D-glucosamine <=> UDP-2,3-bis(3-hydroxytetradecanoyl)glucosamine. UDP-3-O-(3-hydroxytetradecanoyl)-D-glucosamine + (3R)-3-Hydroxytetradecanoyl-[acyl-carrier protein] <=> UDP-2,3-bis(3-hydroxytetradecanoyl)glucosamine + Acyl-carrier protein (R04550, EC 2.3.1.191). Catalysed by UDP-3-O-[3-hydroxymyristoyl] glucosamine N-acyltransferase: lpxD (ERS451415_02490).
(4) UDP-2,3-bis(3-hydroxytetradecanoyl)glucosamine <=> Lipid X. UDP-2,3-bis(3-hydroxytetradecanoyl)glucosamine + H2O <=> UMP + Lipid X (R04549, EC 3.6.1.54). Catalysed by UDP-2,3-diacylglucosamine hydrolase: lpxH (ERS451415_04437).
(5) UDP-2,3-bis(3-hydroxytetradecanoyl)glucosamine + Lipid X <=> Lipid A disaccharide. UDP-2,3-bis(3-hydroxytetradecanoyl)glucosamine + Lipid X <=> UDP + Lipid A disaccharide (R04606, EC 2.4.1.182). Catalysed by lipid-A-disaccharide synthase: lpxB (ERS451415_02493).
(6) Lipid A disaccharide <=> 2,3,2'3'-Tetrakis(3-hydroxytetradecanoyl)-D-glucosaminyl-1,6-beta-D-glucosamine 1,4'-bisphosphate. ATP + Lipid A disaccharide <=> ADP + 2,3,2'3'-Tetrakis(3-hydroxytetradecanoyl)-D-glucosaminyl-1,6-beta-D-glucosamine 1,4'-bisphosphate (R04657, EC 2.7.1.130). Catalysed by tetraacyldisaccharide 4'-kinase: lpxK (ERS451415_03930).
(7) 2,3,2'3'-Tetrakis(3-hydroxytetradecanoyl)-D-glucosaminyl-1,6-beta-D-glucosamine 1,4'-bisphosphate <=> 3-Deoxy-D-manno-octulosonyl-lipid IV(A). 2,3,2'3'-Tetrakis(3-hydroxytetradecanoyl)-D-glucosaminyl-1,6-beta-D-glucosamine 1,4'-bisphosphate + CMP-3-deoxy-D-manno-octulosonate <=> 3-Deoxy-D-manno-octulosonyl-lipid IV(A) + CMP (R04658, EC 2.4.99.12). Catalysed by 3-deoxy-D-manno-octulosonic-acid transferase: waaA (ERS451415_06021).
(8) 3-Deoxy-D-manno-octulosonyl-lipid IV(A) <=> KDO2-lipid IVA. 3-Deoxy-D-manno-octulosonyl-lipid IV(A) + CMP-3-deoxy-D-manno-octulosonate <=> KDO2-lipid IVA + CMP (R05074, EC 2.4.99.13). Catalysed by 3-deoxy-D-manno-octulosonic-acid transferase: waaA.
(9) KDO2-lipid IVA <=> Lauroyl-KDO2-lipid IV(A). Dodecanoyl-[acyl-carrier protein] + KDO2-lipid IVA <=> Lauroyl-KDO2-lipid IV(A) + Acyl-carrier protein (R05146, EC 2.3.1.241). Catalysed by Kdo2-lipid IVA lauroyltransferase/acyltransferase: htrB_1 (ERS451415_05988), htrB_2 (ERS451415_05989).
(10) Lauroyl-KDO2-lipid IV(A) <=> KDO2-lipid A. Reaction R05075. No gene is listed for this step.

Methionine biosynthesis, aspartate => homoserine => methionine (module M00017, partly present):
(1) L-Aspartate <=> 4-Phospho-L-aspartate. Reaction R00480 (lysC), as in step 1 of module M00016.
(2) 4-Phospho-L-aspartate <=> L-Aspartate 4-semialdehyde. Reaction R02291 (asd), as in step 2 of module M00016.
(3) L-Aspartate 4-semialdehyde <=> L-Homoserine. Reaction R01773 (hom), as in step 3 of module M00018. Alternatively: Reaction R01775 (hom), as in step 3 of module M00018.
(4) L-Homoserine <=> O-Succinyl-L-homoserine. Succinyl-CoA + L-Homoserine <=> CoA + O-Succinyl-L-homoserine (R01777, EC 2.3.1.46). Catalysed by homoserine O-acetyltransferase/O-succinyltransferase: metX (ERS451415_00476).
(5) O-Succinyl-L-homoserine <=> L-Cystathionine. Reaction R03260. No gene is listed for this step.
(6) From the product of step 3: L-Homoserine <=> O-Phospho-L-homoserine. Reaction R01771 (thrB), as in step 4 of module M00018.
(7) O-Phospho-L-homoserine <=> L-Cystathionine. Reaction R13363. No gene is listed for this step.
